beta-Lactam resistance - Chlamydia trachomatis L1/1322/p2
KEGG pathway ctrp01501
Organism: Chlamydia trachomatis L1/1322/p2 (Prokaryotes > Bacteria > Chlamydiota > Chlamydia)
Derived from the reference map by orthology, which does not show that the pathway is active here.
Class: Human Diseases > Drug resistance: antimicrobial

Interactions and regulation (reference wiring, genes placed by orthology)
  beta-Lactam antibiotics inhibits L11322_00276 [ftsI].
  beta-Lactam antibiotics indirectly activates L11322_00200 [oppA] group (L11322_00200 [oppA], L11322_00201 [oppB], L11322_00202 [oppC], L11322_00204 [oppD], L11322_00203 [oppF]).

Genes
  L11322_00200: oligopeptide ABC transporter substrate-binding protein OppA [K15580]
  L11322_00201: oligopeptide transporter permease [K15581]
  L11322_00202: oligopeptide ABC transporter permease OppC [K15582]
  L11322_00204: dipeptide transporter ATP-binding subunit [K15583]
  L11322_00203: oligopeptide transporter ATP-binding component [K10823]
  L11322_00276: peptidoglycan synthase FtsI [K03587; EC 3.4.16.4]
